Organism: Saccharomyces cerevisiae
Category: Metabolic

## Description
The biosynthesis of cardiolipin (CL) begins in the endoplasmic reticulum. Glycerone phosphate interacts with an NADPH resulting in the release of NADP and glycerol 3-phosphate. Glycerol 3-phosphate reacts with glycerol-3-phosphate O-acyltransferase resulting in the release of 1-acyl-sn-glycerol 3-phosphate (lysophosphatidic acid or LysoPA). The resulting compound reacts with an acyl-CoA via lysophosphatidate acyltransferase, resulting in the release of a phosphatidic acid (PA or 1,2-diacyl-sn-glycerol 3-phosphate). Phosphatidic acid is transported to the mitochondrial outer membrane. Once in, it gets transported into the mitochondrial inner membrane. The phosphatidic acid reacts with cytidine triphosphate through a phosphatidate cytidyltransferase resulting in the release of a CDP-diacylglycerol (CDP-DG). The resulting compound reacts with a glycerol 3-phosphate through a CDP-diacylglycerol-glycerol-3-phosphate 3-phosphatidyltransferase resulting in the release of cytidine monophosphate and phosphatidylglycerophosphate (PGP). PGP reacts with phosphatidylglycerophosphatase GEP4 resulting in the release of phosphatidylglycerol (PG). PG reacts with a CDP-DG through a cardiolipin synthase resulting in the release of CL and cytidine monophosphate. Cardiolipin remodelling begins with the removal of an acyl chain to form 1-monolysocardiolipin (1-MLCL) via the lipase Cld1p. This is followed by the enzyme Taz1p transferring an acyl chain from a phospholipid (e.g. phosphatidylcholine) to reform cardiolipin.

## Steps
1. Hydrogen Ion + Glycerone phosphate + NADPH => NADP + Glycerol 3-phosphate
2. (2E)-Hexadecenoyl-CoA + Glycerol 3-phosphate => Coenzyme A + 1-palmitoylglycerol 3-phosphate; catalyst: Glycerol-3-phosphate O-acyltransferase (GPT2, SCT1)
3. Palmityl-CoA + 1-palmitoylglycerol 3-phosphate => Coenzyme A + PA(15:1(9Z)/15:1(9Z)); catalyst: oleoyl-CoA: lysophosphatidate acyltransferase (LOA1, ALE1, TGL4, SLC1, TGL5)
4. Transport: PA(15:1(9Z)/15:1(9Z)) [Mitochondrial Outer Membrane] => PA(15:1(9Z)/15:1(9Z)) [Inner Membrane]; transporter: Ups1/Mdm35p heterodimer (UPS1, MDM35)
5. Transport: PA(15:1(9Z)/15:1(9Z)) [Endoplasmic Reticulum] => PA(15:1(9Z)/15:1(9Z)) [Mitochondrial Outer Membrane]; transporter: ERMES COMPLEX (MMM1, MDM12, MDM10, MDM34)
6. Cytidine triphosphate + Hydrogen Ion + PA(15:1(9Z)/15:1(9Z)) => CDP-DG(15:1(9Z)/15:1(9Z)) + Pyrophosphate; catalyst: Phosphatidate cytidylyltransferase (CDS1, TAM41); EC 2.7.7.41
7. CDP-DG(15:1(9Z)/15:1(9Z)) + Glycerol 3-phosphate => PGP(15:1(9Z)/15:1(9Z)) + Cytidine monophosphate + Hydrogen Ion; catalyst: CDP-diacylglycerol--glycerol-3-phosphate 3-phosphatidyltransferase (PGS1); EC 2.7.8.5
8. PGP(15:1(9Z)/15:1(9Z)) + Water => PG(15:1(9Z)/15:1(9Z)) + Phosphate; catalyst: Phosphatidylglycerophosphatase GEP4, mitochondrial (GEP4); EC 3.1.3.27
9. PG(15:1(9Z)/15:1(9Z)) + CDP-DG(18:1(11Z)/20:1(11Z)) => Cytidine monophosphate + CL(15:1(9Z)/15:1(9Z)/18:1(11Z)/20:1(11Z)) + Hydrogen Ion; catalyst: Cardiolipin synthase (CMP-forming) (CRD1); EC 2.7.8.41
10. CL(15:1(9Z)/15:1(9Z)/18:1(11Z)/20:1(11Z)) => CL(15:1(9Z)/15:1(9Z)/18:1(11Z)/20:1(11Z)) (the change is not specified)
11. CL(15:1(9Z)/15:1(9Z)/18:1(11Z)/20:1(11Z)) => 1-MLCL(0:0/16:0/16:0/16:0); catalyst: lipase Cldp1 (CENPK1137D_3078)
12. 1-MLCL(0:0/16:0/16:0/16:0) => 2-MLCL(16:0/16:0/16:0/0:0)
13. 2-MLCL(16:0/16:0/16:0/0:0) => 2-MLCL(16:0/16:0/16:0/0:0) (the change is not specified)
14. 2-MLCL(16:0/16:0/16:0/0:0) => CL(15:1(9Z)/15:1(9Z)/18:1(11Z)/20:1(11Z)); catalyst: transacylase Taz1p (CENPK1137D_1833)

## Proteins
Glycerol-3-phosphate O-acyltransferase 2 (GPT2, P36148); Glycerol-3-phosphate O-acyltransferase 1 (SCT1, P32784); acyl-CoA:lyso-phospholipid acyltransferase (ALE1, Q08548); Probable 1-acyl-sn-glycerol-3-phosphate acyltransferase (SLC1, P33333); Lipase 4 (TGL4, P36165); Lysophosphatidic acid:oleoyl-CoA acyltransferase 1 (LOA1, Q06508); Lipase 5 (TGL5, Q12043); CDP-diacylglycerol--glycerol-3-phosphate 3-phosphatidyltransferase (PGS1, P25578); Phosphatidate cytidylyltransferase, mitochondrial (TAM41, P53230); Phosphatidylglycerophosphatase GEP4, mitochondrial (GEP4, P38812); Protein UPS1, mitochondrial (UPS1, Q05776); Mitochondrial distribution and morphology protein 34 (MDM34, P53083); Phosphatidate cytidylyltransferase (CDS1, P38221); Mitochondrial distribution and morphology protein 35 (MDM35, O60200); Maintenance of mitochondrial morphology protein 1 (MMM1, P41800); Mitochondrial distribution and morphology protein 10 (MDM10, P18409); Mitochondrial distribution and morphology protein 12 (MDM12, Q92328); Cardiolipin synthase (CMP-forming) (CRD1, Q07560); lipase Cldp1 (CENPK1137D_3078, N1P9W4); transacylase Taz1p (CENPK1137D_1833, N1NWI7)

## Metabolites
(2E)-Hexadecenoyl-CoA; 1-MLCL(0:0/16:0/16:0/16:0); 1-palmitoylglycerol 3-phosphate; 2-MLCL(16:0/16:0/16:0/0:0); CDP-DG(15:1(9Z)/15:1(9Z)); CDP-DG(18:1(11Z)/20:1(11Z)); CL(15:1(9Z)/15:1(9Z)/18:1(11Z)/20:1(11Z)); Coenzyme A; Cytidine monophosphate; Cytidine triphosphate; Glycerol 3-phosphate; Glycerone phosphate; Hydrogen Ion; NADP; NADPH; PA(15:1(9Z)/15:1(9Z)); PG(15:1(9Z)/15:1(9Z)); PGP(15:1(9Z)/15:1(9Z)); Palmityl-CoA; Phosphate; Pyrophosphate; Water

Pathway: Cardiolipin Biosynthesis CL(15:1(9Z)/15:1(9Z)/18:1(11Z)/20:1(11Z)) (SMP0011430, PW012288)